# Cardiolipin Biosynthesis CL(a-13:0/i-22:0/i-13:0/a-25:0)[rac] (SMP0488527)

Organism: Homo sapiens
Category: Metabolite Pathway / Metabolic

## Summary
Cardiolipin (CL) is an important component of the inner mitochondrial membrane where it constitutes about 20% of the total lipid composition. It is essential for the optimal function of numerous enzymes that are involved in mitochondrial energy metabolism (Wikipedia). Cardiolipin biosynthesis occurs mainly in the mitochondria, but there also exists an alternative synthesis route for CDP-diacylglycerol that takes place in the endoplasmic reticulum. This second route may supplement this pathway. All membrane-localized enzymes are coloured dark green in the image. First, dihydroxyacetone phosphate (or glycerone phosphate) from glycolysis is used by the cytosolic enzyme glycerol-3-phosphate dehydrogenase [NAD(+)] to synthesize sn-glycerol 3-phosphate. Second, the mitochondrial outer membrane enzyme glycerol-3-phosphate acyltransferase esterifies an acyl-group to the sn-1 position of sn-glycerol 3-phosphate to form 1-acyl-sn-glycerol 3-phosphate (lysophosphatidic acid or LPA). Third, the enzyme 1-acyl-sn-glycerol-3-phosphate acyltransferase converts LPA into phosphatidic acid (PA or 1,2-diacyl-sn-glycerol 3-phosphate) by esterifying an acyl-group to the sn-2 position of the glycerol backbone. PA is then transferred to the inner mitochondrial membrane to continue cardiolipin synthesis. Fourth, magnesium-dependent phosphatidate cytidylyltransferase catalyzes the conversion of PA into CDP-diacylglycerol. Fifth, CDP-diacylglycerol--glycerol-3-phosphate 3-phosphatidyltransferase synthesizes phosphatidylglycerophosphate (PGP). Sixth, phosphatidylglycerophosphatase and protein-tyrosine phosphatase dephosphorylates PGP to form phosphatidylglycerol (PG). Last, cardiolipin synthase catalyzes the synthesis of cardiolipin by transferring a phosphatidyl group from a second CDP-diacylglycerol to PG. It requires a divalent metal cation cofactor.

## Proteins
Glycerol-3-phosphate dehydrogenase [NAD(+)], cytoplasmic (GPD1, P21695); 1-Acyl-sn-glycerol-3-phosphate acyltransferase epsilon (AGPAT5, Q9NUQ2); Phosphatidate cytidylyltransferase 2 (CDS2, O95674); CDP-diacylglycerol--glycerol-3-phosphate 3-phosphatidyltransferase, mitochondrial (PGS1, Q32NB8); Phosphatidylglycerophosphatase and protein-tyrosine phosphatase 1 (PTPMT1, Q8WUK0); Cardiolipin synthase (CRLS1, Q9UJA2); Glycerol-3-phosphate acyltransferase

## Genes in the diagram
GPAM

## Metabolites
Anteisotridecanoyl-CoA; CDP-DG(a-13:0/i-22:0); CDP-DG(i-13:0/a-25:0); Coenzyme A; Cytidine monophosphate; Cytidine triphosphate; Dihydroxyacetone phosphate; Glycerol 3-phosphate; Hydrogen Ion; Isodocosanoyl-CoA; LysoPA(a-13:0/0:0); NAD; NADH; PA(a-13:0/i-22:0); PG(16:0/16:0); PGP(a-13:0/i-22:0); Phosphate; Pyrophosphate; Water

## Reactions among these elements
1. Dihydroxyacetone phosphate + NADH => Glycerol 3-phosphate + NAD; catalyst: Glycerol-3-phosphate dehydrogenase [NAD(+)], cytoplasmic (GPD1)
2. Anteisotridecanoyl-CoA + Glycerol 3-phosphate => Coenzyme A + LysoPA(a-13:0/0:0); catalyst: Glycerol-3-phosphate acyltransferase (GPAM)
3. LysoPA(a-13:0/0:0) + Isodocosanoyl-CoA => PA(a-13:0/i-22:0) + Coenzyme A; catalyst: 1-Acyl-sn-glycerol-3-phosphate acyltransferase epsilon (AGPAT5)
4. Cytidine triphosphate + PA(a-13:0/i-22:0) => Pyrophosphate + CDP-DG(a-13:0/i-22:0); catalyst: Phosphatidate cytidylyltransferase 2 (CDS2)
5. CDP-DG(a-13:0/i-22:0) + Glycerol 3-phosphate => PGP(a-13:0/i-22:0) + Cytidine monophosphate; catalyst: CDP-diacylglycerol--glycerol-3-phosphate 3-phosphatidyltransferase, mitochondrial (PGS1)

## References
PMID 16678169, PMID 21173190, PMID 22409430, PMID 16460752, PMID 24549054, PMID 7772607, PMID 14702039, PMID 17974005